Cardiolipin synthase (CRLS1, UniProt Q9UJA2) (part 1 of 108)

Organism: Homo sapiens
EC: 2.7.8.-

Reactions catalysed:
PG(16:0/16:0) => CDP-DG(16:0/16:0) + CL(16:0/16:0/16:0/16:0)
a CDP-diacylglycerol  + an L-1-phosphatidyl-glycerol  => a Cardiolipin + Cytidine monophosphate
PG(16:0/16:0) + CDP-DG2(00:0/00:0) => CL(16:0/16:0/16:0/16:0) + Cytidine monophosphate
PG(16:0/16:0) + CDP-DG(16:0/16:0) => CL(16:0/16:0/16:0/16:0) + Cytidine monophosphate
PG(16:0/16:0) + CDP-DG(16:0/16:1(9Z)) => CL(16:0/16:0/16:0/16:1(9Z)) + Cytidine monophosphate
PG(16:0/16:0) + CDP-DG(16:0/18:0) => CL(16:0/16:0/16:0/18:0) + Cytidine monophosphate
PG(16:0/16:0) + CDP-DG(16:0/18:1(11Z)) => CL(16:0/16:0/16:0/18:1(11Z)) + Cytidine monophosphate
PG(16:0/16:0) + CDP-DG(16:0/18:1(9Z)) => CL(16:0/16:0/16:0/18:1(9Z)) + Cytidine monophosphate
PG(16:0/16:0) + CDP-DG(16:0/18:2(9Z,12Z)) => CL(16:0/16:0/16:0/18:2(9Z,12Z)) + Cytidine monophosphate
PG(16:0/16:0) + CDP-DG(16:0/20:4(5Z,8Z,11Z,14Z)) => CL(16:0/16:0/16:0/20:4(5Z,8Z,11Z,14Z)) + Cytidine monophosphate
PG(16:0/16:0) + CDP-DG(16:0/22:5(4Z,7Z,10Z,13Z,16Z)) => CL(16:0/16:0/16:0/22:5(4Z,7Z,10Z,13Z,16Z)) + Cytidine monophosphate
PG(16:0/16:0) + CDP-DG(16:0/22:5(7Z,10Z,13Z,16Z,19Z)) => CL(16:0/16:0/16:0/22:5(7Z,10Z,13Z,16Z,19Z)) + Cytidine monophosphate
PG(16:0/16:0) + CDP-DG(16:0/22:6(4Z,7Z,10Z,13Z,16Z,19Z)) => CL(16:0/16:0/16:0/22:6(4Z,7Z,10Z,13Z,16Z,19Z)) + Cytidine monophosphate
PG(16:0/16:0) + CDP-DG(16:1(9Z)/16:0) => CL(16:0/16:0/16:1(9Z)/16:0) + Cytidine monophosphate
PG(16:0/16:0) + CDP-DG(16:1(9Z)/16:1(9Z)) => CL(16:0/16:0/16:1(9Z)/16:1(9Z)) + Cytidine monophosphate
PG(16:0/16:0) + CDP-DG(16:1(9Z)/18:0) => CL(16:0/16:0/16:1(9Z)/18:0) + Cytidine monophosphate
PG(16:0/16:0) + CDP-DG(16:1(9Z)/18:1(11Z)) => CL(16:0/16:0/16:1(9Z)/18:1(11Z)) + Cytidine monophosphate
PG(16:0/16:0) + CDP-DG(16:1(9Z)/18:1(9Z)) => CL(16:0/16:0/16:1(9Z)/18:1(9Z)) + Cytidine monophosphate
PG(16:0/16:0) + CDP-DG(16:1(9Z)/18:2(9Z,12Z)) => CL(16:0/16:0/16:1(9Z)/18:2(9Z,12Z)) + Cytidine monophosphate
PG(16:0/16:0) + CDP-DG(16:1(9Z)/20:4(5Z,8Z,11Z,14Z)) => CL(16:0/16:0/16:1(9Z)/20:4(5Z,8Z,11Z,14Z)) + Cytidine monophosphate
PG(16:0/16:0) + CDP-DG(16:1(9Z)/22:5(4Z,7Z,10Z,13Z,16Z)) => CL(16:0/16:0/16:1(9Z)/22:5(4Z,7Z,10Z,13Z,16Z)) + Cytidine monophosphate
PG(16:0/16:0) + CDP-DG(16:1(9Z)/22:5(7Z,10Z,13Z,16Z,19Z)) => CL(16:0/16:0/16:1(9Z)/22:5(7Z,10Z,13Z,16Z,19Z)) + Cytidine monophosphate
PG(16:0/16:0) + CDP-DG(16:1(9Z)/22:6(4Z,7Z,10Z,13Z,16Z,19Z)) => CL(16:0/16:0/16:1(9Z)/22:6(4Z,7Z,10Z,13Z,16Z,19Z)) + Cytidine monophosphate
PG(16:0/16:0) + CDP-DG(18:0/16:0) => CL(16:0/16:0/18:0/16:0) + Cytidine monophosphate
PG(16:0/16:0) + CDP-DG(18:0/16:1(9Z)) => CL(16:0/16:0/18:0/16:1(9Z)) + Cytidine monophosphate
PG(16:0/16:0) + CDP-DG(18:0/18:0) => CL(16:0/16:0/18:0/18:0) + Cytidine monophosphate
PG(16:0/16:0) + CDP-DG(18:0/18:1(11Z)) => CL(16:0/16:0/18:0/18:1(11Z)) + Cytidine monophosphate
PG(16:0/16:0) + CDP-DG(18:0/18:1(9Z)) => CL(16:0/16:0/18:0/18:1(9Z)) + Cytidine monophosphate
PG(16:0/16:0) + CDP-DG(18:0/18:2(9Z,12Z)) => CL(16:0/16:0/18:0/18:2(9Z,12Z)) + Cytidine monophosphate
PG(16:0/16:0) + CDP-DG(18:0/20:4(5Z,8Z,11Z,14Z)) => CL(16:0/16:0/18:0/20:4(5Z,8Z,11Z,14Z)) + Cytidine monophosphate
PG(16:0/16:0) + CDP-DG(18:0/22:5(4Z,7Z,10Z,13Z,16Z)) => CL(16:0/16:0/18:0/22:5(4Z,7Z,10Z,13Z,16Z)) + Cytidine monophosphate
PG(16:0/16:0) + CDP-DG(18:0/22:5(7Z,10Z,13Z,16Z,19Z)) => CL(16:0/16:0/18:0/22:5(7Z,10Z,13Z,16Z,19Z)) + Cytidine monophosphate
PG(16:0/16:0) + CDP-DG(18:0/22:6(4Z,7Z,10Z,13Z,16Z,19Z)) => CL(16:0/16:0/18:0/22:6(4Z,7Z,10Z,13Z,16Z,19Z)) + Cytidine monophosphate
PG(16:0/16:0) + CDP-DG(18:1(11Z)/16:0) => CL(16:0/16:0/18:1(11Z)/16:0) + Cytidine monophosphate
PG(16:0/16:0) + CDP-DG(18:1(11Z)/16:1(9Z)) => CL(16:0/16:0/18:1(11Z)/16:1(9Z)) + Cytidine monophosphate
PG(16:0/16:0) + CDP-DG(18:1(11Z)/18:0) => CL(16:0/16:0/18:1(11Z)/18:0) + Cytidine monophosphate
PG(16:0/16:0) + CDP-DG(18:1(11Z)/18:1(11Z)) => CL(16:0/16:0/18:1(11Z)/18:1(11Z)) + Cytidine monophosphate
PG(16:0/16:0) + CDP-DG(18:1(11Z)/18:1(9Z)) => CL(16:0/16:0/18:1(11Z)/18:1(9Z)) + Cytidine monophosphate
PG(16:0/16:0) + CDP-DG(18:1(11Z)/18:2(9Z,12Z)) => CL(16:0/16:0/18:1(11Z)/18:2(9Z,12Z)) + Cytidine monophosphate
PG(16:0/16:0) + CDP-DG(18:1(11Z)/20:4(5Z,8Z,11Z,14Z)) => CL(16:0/16:0/18:1(11Z)/20:4(5Z,8Z,11Z,14Z)) + Cytidine monophosphate
PG(16:0/16:0) + CDP-DG(18:1(11Z)/22:5(4Z,7Z,10Z,13Z,16Z)) => CL(16:0/16:0/18:1(11Z)/22:5(4Z,7Z,10Z,13Z,16Z)) + Cytidine monophosphate
PG(16:0/16:0) + CDP-DG(18:1(11Z)/22:5(7Z,10Z,13Z,16Z,19Z)) => CL(16:0/16:0/18:1(11Z)/22:5(7Z,10Z,13Z,16Z,19Z)) + Cytidine monophosphate
PG(16:0/16:0) + CDP-DG(18:1(11Z)/22:6(4Z,7Z,10Z,13Z,16Z,19Z)) => CL(16:0/16:0/18:1(11Z)/22:6(4Z,7Z,10Z,13Z,16Z,19Z)) + Cytidine monophosphate
PG(16:0/16:0) + CDP-DG(18:1(9Z)/16:0) => CL(16:0/16:0/18:1(9Z)/16:0) + Cytidine monophosphate
PG(16:0/16:0) + CDP-DG(18:1(9Z)/16:1(9Z)) => CL(16:0/16:0/18:1(9Z)/16:1(9Z)) + Cytidine monophosphate
PG(16:0/16:0) + CDP-DG(18:1(9Z)/18:0) => CL(16:0/16:0/18:1(9Z)/18:0) + Cytidine monophosphate
PG(16:0/16:0) + CDP-DG(18:1(9Z)/18:1(11Z)) => CL(16:0/16:0/18:1(9Z)/18:1(11Z)) + Cytidine monophosphate
PG(16:0/16:0) + CDP-DG(18:1(9Z)/18:1(9Z)) => CL(16:0/16:0/18:1(9Z)/18:1(9Z)) + Cytidine monophosphate
PG(16:0/16:0) + CDP-DG(18:1(9Z)/18:2(9Z,12Z)) => CL(16:0/16:0/18:1(9Z)/18:2(9Z,12Z)) + Cytidine monophosphate
PG(16:0/16:0) + CDP-DG(18:1(9Z)/20:4(5Z,8Z,11Z,14Z)) => CL(16:0/16:0/18:1(9Z)/20:4(5Z,8Z,11Z,14Z)) + Cytidine monophosphate
PG(16:0/16:0) + CDP-DG(18:1(9Z)/22:5(4Z,7Z,10Z,13Z,16Z)) => CL(16:0/16:0/18:1(9Z)/22:5(4Z,7Z,10Z,13Z,16Z)) + Cytidine monophosphate
PG(16:0/16:0) + CDP-DG(18:1(9Z)/22:5(7Z,10Z,13Z,16Z,19Z)) => CL(16:0/16:0/18:1(9Z)/22:5(7Z,10Z,13Z,16Z,19Z)) + Cytidine monophosphate
PG(16:0/16:0) + CDP-DG(18:1(9Z)/22:6(4Z,7Z,10Z,13Z,16Z,19Z)) => CL(16:0/16:0/18:1(9Z)/22:6(4Z,7Z,10Z,13Z,16Z,19Z)) + Cytidine monophosphate
PG(16:0/16:0) + CDP-DG(18:2(9Z,12Z)/16:0) => CL(16:0/16:0/18:2(9Z,12Z)/16:0) + Cytidine monophosphate
PG(16:0/16:0) + CDP-DG(18:2(9Z,12Z)/16:1(9Z)) => CL(16:0/16:0/18:2(9Z,12Z)/16:1(9Z)) + Cytidine monophosphate
PG(16:0/16:0) + CDP-DG(18:2(9Z,12Z)/18:0) => CL(16:0/16:0/18:2(9Z,12Z)/18:0) + Cytidine monophosphate
PG(16:0/16:0) + CDP-DG(18:2(9Z,12Z)/18:1(11Z)) => CL(16:0/16:0/18:2(9Z,12Z)/18:1(11Z)) + Cytidine monophosphate
PG(16:0/16:0) + CDP-DG(18:2(9Z,12Z)/18:1(9Z)) => CL(16:0/16:0/18:2(9Z,12Z)/18:1(9Z)) + Cytidine monophosphate
PG(16:0/16:0) + CDP-DG(18:2(9Z,12Z)/18:2(9Z,12Z)) => CL(16:0/16:0/18:2(9Z,12Z)/18:2(9Z,12Z)) + Cytidine monophosphate
PG(16:0/16:0) + CDP-DG(18:2(9Z,12Z)/20:4(5Z,8Z,11Z,14Z)) => CL(16:0/16:0/18:2(9Z,12Z)/20:4(5Z,8Z,11Z,14Z)) + Cytidine monophosphate
PG(16:0/16:0) + CDP-DG(18:2(9Z,12Z)/22:5(4Z,7Z,10Z,13Z,16Z)) => CL(16:0/16:0/18:2(9Z,12Z)/22:5(4Z,7Z,10Z,13Z,16Z)) + Cytidine monophosphate
PG(16:0/16:0) + CDP-DG(18:2(9Z,12Z)/22:5(7Z,10Z,13Z,16Z,19Z)) => CL(16:0/16:0/18:2(9Z,12Z)/22:5(7Z,10Z,13Z,16Z,19Z)) + Cytidine monophosphate
PG(16:0/16:0) + CDP-DG(18:2(9Z,12Z)/22:6(4Z,7Z,10Z,13Z,16Z,19Z)) => CL(16:0/16:0/18:2(9Z,12Z)/22:6(4Z,7Z,10Z,13Z,16Z,19Z)) + Cytidine monophosphate
PG(16:0/16:0) + CDP-DG(20:4(5Z,8Z,11Z,14Z)/16:0) => CL(16:0/16:0/20:4(5Z,8Z,11Z,14Z)/16:0) + Cytidine monophosphate
PG(16:0/16:0) + CDP-DG(20:4(5Z,8Z,11Z,14Z)/16:1(9Z)) => CL(16:0/16:0/20:4(5Z,8Z,11Z,14Z)/16:1(9Z)) + Cytidine monophosphate
PG(16:0/16:0) + CDP-DG(20:4(5Z,8Z,11Z,14Z)/18:0) => CL(16:0/16:0/20:4(5Z,8Z,11Z,14Z)/18:0) + Cytidine monophosphate
PG(16:0/16:0) + CDP-DG(20:4(5Z,8Z,11Z,14Z)/18:1(11Z)) => CL(16:0/16:0/20:4(5Z,8Z,11Z,14Z)/18:1(11Z)) + Cytidine monophosphate
PG(16:0/16:0) + CDP-DG(20:4(5Z,8Z,11Z,14Z)/18:1(9Z)) => CL(16:0/16:0/20:4(5Z,8Z,11Z,14Z)/18:1(9Z)) + Cytidine monophosphate
PG(16:0/16:0) + CDP-DG(20:4(5Z,8Z,11Z,14Z)/18:2(9Z,12Z)) => CL(16:0/16:0/20:4(5Z,8Z,11Z,14Z)/18:2(9Z,12Z)) + Cytidine monophosphate
PG(16:0/16:0) + CDP-DG(20:4(5Z,8Z,11Z,14Z)/20:4(5Z,8Z,11Z,14Z)) => CL(16:0/16:0/20:4(5Z,8Z,11Z,14Z)/20:4(5Z,8Z,11Z,14Z)) + Cytidine monophosphate
PG(16:0/16:0) + CDP-DG(20:4(5Z,8Z,11Z,14Z)/22:5(4Z,7Z,10Z,13Z,16Z)) => CL(16:0/16:0/20:4(5Z,8Z,11Z,14Z)/22:5(4Z,7Z,10Z,13Z,16Z)) + Cytidine monophosphate
PG(16:0/16:0) + CDP-DG(20:4(5Z,8Z,11Z,14Z)/22:5(7Z,10Z,13Z,16Z,19Z)) => CL(16:0/16:0/20:4(5Z,8Z,11Z,14Z)/22:5(7Z,10Z,13Z,16Z,19Z)) + Cytidine monophosphate
PG(16:0/16:0) + CDP-DG(20:4(5Z,8Z,11Z,14Z)/22:6(4Z,7Z,10Z,13Z,16Z,19Z)) => CL(16:0/16:0/20:4(5Z,8Z,11Z,14Z)/22:6(4Z,7Z,10Z,13Z,16Z,19Z)) + Cytidine monophosphate
PG(16:0/16:0) + CDP-DG(22:5(4Z,7Z,10Z,13Z,16Z)/16:0) => CL(16:0/16:0/22:5(4Z,7Z,10Z,13Z,16Z)/16:0) + Cytidine monophosphate
PG(16:0/16:0) + CDP-DG(22:5(4Z,7Z,10Z,13Z,16Z)/16:1(9Z)) => CL(16:0/16:0/22:5(4Z,7Z,10Z,13Z,16Z)/16:1(9Z)) + Cytidine monophosphate
PG(16:0/16:0) + CDP-DG(22:5(4Z,7Z,10Z,13Z,16Z)/18:0) => CL(16:0/16:0/22:5(4Z,7Z,10Z,13Z,16Z)/18:0) + Cytidine monophosphate
PG(16:0/16:0) + CDP-DG(22:5(4Z,7Z,10Z,13Z,16Z)/18:1(11Z)) => CL(16:0/16:0/22:5(4Z,7Z,10Z,13Z,16Z)/18:1(11Z)) + Cytidine monophosphate
PG(16:0/16:0) + CDP-DG(22:5(4Z,7Z,10Z,13Z,16Z)/18:1(9Z)) => CL(16:0/16:0/22:5(4Z,7Z,10Z,13Z,16Z)/18:1(9Z)) + Cytidine monophosphate
PG(16:0/16:0) + CDP-DG(22:5(4Z,7Z,10Z,13Z,16Z)/18:2(9Z,12Z)) => CL(16:0/16:0/22:5(4Z,7Z,10Z,13Z,16Z)/18:2(9Z,12Z)) + Cytidine monophosphate
PG(16:0/16:0) + CDP-DG(22:5(4Z,7Z,10Z,13Z,16Z)/20:4(5Z,8Z,11Z,14Z)) => CL(16:0/16:0/22:5(4Z,7Z,10Z,13Z,16Z)/20:4(5Z,8Z,11Z,14Z)) + Cytidine monophosphate
PG(16:0/16:0) + CDP-DG(22:5(4Z,7Z,10Z,13Z,16Z)/22:5(4Z,7Z,10Z,13Z,16Z)) => CL(16:0/16:0/22:5(4Z,7Z,10Z,13Z,16Z)/22:5(4Z,7Z,10Z,13Z,16Z)) + Cytidine monophosphate
PG(16:0/16:0) + CDP-DG(22:5(4Z,7Z,10Z,13Z,16Z)/22:5(7Z,10Z,13Z,16Z,19Z)) => CL(16:0/16:0/22:5(4Z,7Z,10Z,13Z,16Z)/22:5(7Z,10Z,13Z,16Z,19Z)) + Cytidine monophosphate
PG(16:0/16:0) + CDP-DG(22:5(4Z,7Z,10Z,13Z,16Z)/22:6(4Z,7Z,10Z,13Z,16Z,19Z)) => CL(16:0/16:0/22:5(4Z,7Z,10Z,13Z,16Z)/22:6(4Z,7Z,10Z,13Z,16Z,19Z)) + Cytidine monophosphate
PG(16:0/16:0) + CDP-DG(22:5(7Z,10Z,13Z,16Z,19Z)/16:0) => CL(16:0/16:0/22:5(7Z,10Z,13Z,16Z,19Z)/16:0) + Cytidine monophosphate
PG(16:0/16:0) + CDP-DG(22:5(7Z,10Z,13Z,16Z,19Z)/16:1(9Z)) => CL(16:0/16:0/22:5(7Z,10Z,13Z,16Z,19Z)/16:1(9Z)) + Cytidine monophosphate
PG(16:0/16:0) + CDP-DG(22:5(7Z,10Z,13Z,16Z,19Z)/18:0) => CL(16:0/16:0/22:5(7Z,10Z,13Z,16Z,19Z)/18:0) + Cytidine monophosphate
PG(16:0/16:0) + CDP-DG(22:5(7Z,10Z,13Z,16Z,19Z)/18:1(11Z)) => CL(16:0/16:0/22:5(7Z,10Z,13Z,16Z,19Z)/18:1(11Z)) + Cytidine monophosphate
PG(16:0/16:0) + CDP-DG(22:5(7Z,10Z,13Z,16Z,19Z)/18:1(9Z)) => CL(16:0/16:0/22:5(7Z,10Z,13Z,16Z,19Z)/18:1(9Z)) + Cytidine monophosphate
PG(16:0/16:0) + CDP-DG(22:5(7Z,10Z,13Z,16Z,19Z)/18:2(9Z,12Z)) => CL(16:0/16:0/22:5(7Z,10Z,13Z,16Z,19Z)/18:2(9Z,12Z)) + Cytidine monophosphate
PG(16:0/16:0) + CDP-DG(22:5(7Z,10Z,13Z,16Z,19Z)/20:4(5Z,8Z,11Z,14Z)) => CL(16:0/16:0/22:5(7Z,10Z,13Z,16Z,19Z)/20:4(5Z,8Z,11Z,14Z)) + Cytidine monophosphate
PG(16:0/16:0) + CDP-DG(22:5(7Z,10Z,13Z,16Z,19Z)/22:5(4Z,7Z,10Z,13Z,16Z)) => CL(16:0/16:0/22:5(7Z,10Z,13Z,16Z,19Z)/22:5(4Z,7Z,10Z,13Z,16Z)) + Cytidine monophosphate
PG(16:0/16:0) + CDP-DG(22:5(7Z,10Z,13Z,16Z,19Z)/22:5(7Z,10Z,13Z,16Z,19Z)) => CL(16:0/16:0/22:5(7Z,10Z,13Z,16Z,19Z)/22:5(7Z,10Z,13Z,16Z,19Z)) + Cytidine monophosphate
PG(16:0/16:0) + CDP-DG(22:5(7Z,10Z,13Z,16Z,19Z)/22:6(4Z,7Z,10Z,13Z,16Z,19Z)) => CL(16:0/16:0/22:5(7Z,10Z,13Z,16Z,19Z)/22:6(4Z,7Z,10Z,13Z,16Z,19Z)) + Cytidine monophosphate
PG(16:0/16:0) + CDP-DG(22:6(4Z,7Z,10Z,13Z,16Z,19Z)/16:0) => CL(16:0/16:0/22:6(4Z,7Z,10Z,13Z,16Z,19Z)/16:0) + Cytidine monophosphate
PG(16:0/16:0) + CDP-DG(22:6(4Z,7Z,10Z,13Z,16Z,19Z)/16:1(9Z)) => CL(16:0/16:0/22:6(4Z,7Z,10Z,13Z,16Z,19Z)/16:1(9Z)) + Cytidine monophosphate
PG(16:0/16:0) + CDP-DG(22:6(4Z,7Z,10Z,13Z,16Z,19Z)/18:0) => CL(16:0/16:0/22:6(4Z,7Z,10Z,13Z,16Z,19Z)/18:0) + Cytidine monophosphate
PG(16:0/16:0) + CDP-DG(22:6(4Z,7Z,10Z,13Z,16Z,19Z)/18:1(11Z)) => CL(16:0/16:0/22:6(4Z,7Z,10Z,13Z,16Z,19Z)/18:1(11Z)) + Cytidine monophosphate
PG(16:0/16:0) + CDP-DG(22:6(4Z,7Z,10Z,13Z,16Z,19Z)/18:1(9Z)) => CL(16:0/16:0/22:6(4Z,7Z,10Z,13Z,16Z,19Z)/18:1(9Z)) + Cytidine monophosphate
PG(16:0/16:0) + CDP-DG(22:6(4Z,7Z,10Z,13Z,16Z,19Z)/18:2(9Z,12Z)) => CL(16:0/16:0/22:6(4Z,7Z,10Z,13Z,16Z,19Z)/18:2(9Z,12Z)) + Cytidine monophosphate
PG(16:0/16:0) + CDP-DG(22:6(4Z,7Z,10Z,13Z,16Z,19Z)/20:4(5Z,8Z,11Z,14Z)) => CL(16:0/16:0/22:6(4Z,7Z,10Z,13Z,16Z,19Z)/20:4(5Z,8Z,11Z,14Z)) + Cytidine monophosphate
PG(16:0/16:0) + CDP-DG(22:6(4Z,7Z,10Z,13Z,16Z,19Z)/22:5(4Z,7Z,10Z,13Z,16Z)) => CL(16:0/16:0/22:6(4Z,7Z,10Z,13Z,16Z,19Z)/22:5(4Z,7Z,10Z,13Z,16Z)) + Cytidine monophosphate
PG(16:0/16:0) + CDP-DG(22:6(4Z,7Z,10Z,13Z,16Z,19Z)/22:5(7Z,10Z,13Z,16Z,19Z)) => CL(16:0/16:0/22:6(4Z,7Z,10Z,13Z,16Z,19Z)/22:5(7Z,10Z,13Z,16Z,19Z)) + Cytidine monophosphate
PG(16:0/16:0) + CDP-DG(22:6(4Z,7Z,10Z,13Z,16Z,19Z)/22:6(4Z,7Z,10Z,13Z,16Z,19Z)) => CL(16:0/16:0/22:6(4Z,7Z,10Z,13Z,16Z,19Z)/22:6(4Z,7Z,10Z,13Z,16Z,19Z)) + Cytidine monophosphate
PG(16:0/16:1(9Z)) + CDP-DG(16:0/16:1(9Z)) => CL(16:0/16:1(9Z)/16:0/16:1(9Z)) + Cytidine monophosphate
PG(16:0/16:1(9Z)) + CDP-DG(16:0/18:1(11Z)) => CL(16:0/16:1(9Z)/16:0/18:1(11Z)) + Cytidine monophosphate
PG(16:0/16:1(9Z)) + CDP-DG(16:0/18:1(9Z)) => CL(16:0/16:1(9Z)/16:0/18:1(9Z)) + Cytidine monophosphate
PG(16:0/16:1(9Z)) + CDP-DG(16:0/18:2(9Z,12Z)) => CL(16:0/16:1(9Z)/16:0/18:2(9Z,12Z)) + Cytidine monophosphate
PG(16:0/16:1(9Z)) + CDP-DG(16:0/20:4(5Z,8Z,11Z,14Z)) => CL(16:0/16:1(9Z)/16:0/20:4(5Z,8Z,11Z,14Z)) + Cytidine monophosphate
PG(16:0/16:1(9Z)) + CDP-DG(16:0/22:5(4Z,7Z,10Z,13Z,16Z)) => CL(16:0/16:1(9Z)/16:0/22:5(4Z,7Z,10Z,13Z,16Z)) + Cytidine monophosphate
PG(16:0/16:1(9Z)) + CDP-DG(16:0/22:5(7Z,10Z,13Z,16Z,19Z)) => CL(16:0/16:1(9Z)/16:0/22:5(7Z,10Z,13Z,16Z,19Z)) + Cytidine monophosphate
PG(16:0/16:1(9Z)) + CDP-DG(16:0/22:6(4Z,7Z,10Z,13Z,16Z,19Z)) => CL(16:0/16:1(9Z)/16:0/22:6(4Z,7Z,10Z,13Z,16Z,19Z)) + Cytidine monophosphate
PG(16:0/16:1(9Z)) + CDP-DG(16:1(9Z)/16:0) => CL(16:0/16:1(9Z)/16:1(9Z)/16:0) + Cytidine monophosphate
PG(16:0/16:1(9Z)) + CDP-DG(16:1(9Z)/16:1(9Z)) => CL(16:0/16:1(9Z)/16:1(9Z)/16:1(9Z)) + Cytidine monophosphate
PG(16:0/16:1(9Z)) + CDP-DG(16:1(9Z)/18:0) => CL(16:0/16:1(9Z)/16:1(9Z)/18:0) + Cytidine monophosphate
PG(16:0/16:1(9Z)) + CDP-DG(16:1(9Z)/18:1(11Z)) => CL(16:0/16:1(9Z)/16:1(9Z)/18:1(11Z)) + Cytidine monophosphate
PG(16:0/16:1(9Z)) + CDP-DG(16:1(9Z)/18:1(9Z)) => CL(16:0/16:1(9Z)/16:1(9Z)/18:1(9Z)) + Cytidine monophosphate
PG(16:0/16:1(9Z)) + CDP-DG(16:1(9Z)/18:2(9Z,12Z)) => CL(16:0/16:1(9Z)/16:1(9Z)/18:2(9Z,12Z)) + Cytidine monophosphate
PG(16:0/16:1(9Z)) + CDP-DG(16:1(9Z)/20:4(5Z,8Z,11Z,14Z)) => CL(16:0/16:1(9Z)/16:1(9Z)/20:4(5Z,8Z,11Z,14Z)) + Cytidine monophosphate
PG(16:0/16:1(9Z)) + CDP-DG(16:1(9Z)/22:5(4Z,7Z,10Z,13Z,16Z)) => CL(16:0/16:1(9Z)/16:1(9Z)/22:5(4Z,7Z,10Z,13Z,16Z)) + Cytidine monophosphate
PG(16:0/16:1(9Z)) + CDP-DG(16:1(9Z)/22:5(7Z,10Z,13Z,16Z,19Z)) => CL(16:0/16:1(9Z)/16:1(9Z)/22:5(7Z,10Z,13Z,16Z,19Z)) + Cytidine monophosphate
PG(16:0/16:1(9Z)) + CDP-DG(16:1(9Z)/22:6(4Z,7Z,10Z,13Z,16Z,19Z)) => CL(16:0/16:1(9Z)/16:1(9Z)/22:6(4Z,7Z,10Z,13Z,16Z,19Z)) + Cytidine monophosphate
PG(16:0/16:1(9Z)) + CDP-DG(18:0/16:0) => CL(16:0/16:1(9Z)/18:0/16:0) + Cytidine monophosphate
PG(16:0/16:1(9Z)) + CDP-DG(18:0/16:1(9Z)) => CL(16:0/16:1(9Z)/18:0/16:1(9Z)) + Cytidine monophosphate
PG(16:0/16:1(9Z)) + CDP-DG(18:0/18:0) => CL(16:0/16:1(9Z)/18:0/18:0) + Cytidine monophosphate
PG(16:0/16:1(9Z)) + CDP-DG(18:1(11Z)/16:0) => CL(16:0/16:1(9Z)/18:1(11Z)/16:0) + Cytidine monophosphate
PG(16:0/16:1(9Z)) + CDP-DG(18:1(11Z)/16:1(9Z)) => CL(16:0/16:1(9Z)/18:1(11Z)/16:1(9Z)) + Cytidine monophosphate
PG(16:0/16:1(9Z)) + CDP-DG(18:1(11Z)/18:1(11Z)) => CL(16:0/16:1(9Z)/18:1(11Z)/18:1(11Z)) + Cytidine monophosphate
PG(16:0/16:1(9Z)) + CDP-DG(18:1(11Z)/18:1(9Z)) => CL(16:0/16:1(9Z)/18:1(11Z)/18:1(9Z)) + Cytidine monophosphate
PG(16:0/16:1(9Z)) + CDP-DG(18:1(9Z)/16:0) => CL(16:0/16:1(9Z)/18:1(9Z)/16:0) + Cytidine monophosphate
PG(16:0/16:1(9Z)) + CDP-DG(18:1(9Z)/16:1(9Z)) => CL(16:0/16:1(9Z)/18:1(9Z)/16:1(9Z)) + Cytidine monophosphate
PG(16:0/16:1(9Z)) + CDP-DG(18:1(9Z)/18:1(11Z)) => CL(16:0/16:1(9Z)/18:1(9Z)/18:1(11Z)) + Cytidine monophosphate
PG(16:0/16:1(9Z)) + CDP-DG(18:1(9Z)/18:1(9Z)) => CL(16:0/16:1(9Z)/18:1(9Z)/18:1(9Z)) + Cytidine monophosphate
PG(16:0/16:1(9Z)) + CDP-DG(18:2(9Z,12Z)/16:0) => CL(16:0/16:1(9Z)/18:2(9Z,12Z)/16:0) + Cytidine monophosphate
PG(16:0/16:1(9Z)) + CDP-DG(18:2(9Z,12Z)/16:1(9Z)) => CL(16:0/16:1(9Z)/18:2(9Z,12Z)/16:1(9Z)) + Cytidine monophosphate
PG(16:0/16:1(9Z)) + CDP-DG(18:2(9Z,12Z)/18:2(9Z,12Z)) => CL(16:0/16:1(9Z)/18:2(9Z,12Z)/18:2(9Z,12Z)) + Cytidine monophosphate
PG(16:0/16:1(9Z)) + CDP-DG(20:4(5Z,8Z,11Z,14Z)/16:0) => CL(16:0/16:1(9Z)/20:4(5Z,8Z,11Z,14Z)/16:0) + Cytidine monophosphate
PG(16:0/16:1(9Z)) + CDP-DG(20:4(5Z,8Z,11Z,14Z)/16:1(9Z)) => CL(16:0/16:1(9Z)/20:4(5Z,8Z,11Z,14Z)/16:1(9Z)) + Cytidine monophosphate
PG(16:0/16:1(9Z)) + CDP-DG(20:4(5Z,8Z,11Z,14Z)/20:4(5Z,8Z,11Z,14Z)) => CL(16:0/16:1(9Z)/20:4(5Z,8Z,11Z,14Z)/20:4(5Z,8Z,11Z,14Z)) + Cytidine monophosphate
PG(16:0/16:1(9Z)) + CDP-DG(22:5(4Z,7Z,10Z,13Z,16Z)/16:0) => CL(16:0/16:1(9Z)/22:5(4Z,7Z,10Z,13Z,16Z)/16:0) + Cytidine monophosphate
PG(16:0/16:1(9Z)) + CDP-DG(22:5(4Z,7Z,10Z,13Z,16Z)/16:1(9Z)) => CL(16:0/16:1(9Z)/22:5(4Z,7Z,10Z,13Z,16Z)/16:1(9Z)) + Cytidine monophosphate
PG(16:0/16:1(9Z)) + CDP-DG(22:5(4Z,7Z,10Z,13Z,16Z)/22:5(4Z,7Z,10Z,13Z,16Z)) => CL(16:0/16:1(9Z)/22:5(4Z,7Z,10Z,13Z,16Z)/22:5(4Z,7Z,10Z,13Z,16Z)) + Cytidine monophosphate
PG(16:0/16:1(9Z)) + CDP-DG(22:5(4Z,7Z,10Z,13Z,16Z)/22:5(7Z,10Z,13Z,16Z,19Z)) => CL(16:0/16:1(9Z)/22:5(4Z,7Z,10Z,13Z,16Z)/22:5(7Z,10Z,13Z,16Z,19Z)) + Cytidine monophosphate
PG(16:0/16:1(9Z)) + CDP-DG(22:5(7Z,10Z,13Z,16Z,19Z)/16:0) => CL(16:0/16:1(9Z)/22:5(7Z,10Z,13Z,16Z,19Z)/16:0) + Cytidine monophosphate
PG(16:0/16:1(9Z)) + CDP-DG(22:5(7Z,10Z,13Z,16Z,19Z)/16:1(9Z)) => CL(16:0/16:1(9Z)/22:5(7Z,10Z,13Z,16Z,19Z)/16:1(9Z)) + Cytidine monophosphate
PG(16:0/16:1(9Z)) + CDP-DG(22:5(7Z,10Z,13Z,16Z,19Z)/22:5(4Z,7Z,10Z,13Z,16Z)) => CL(16:0/16:1(9Z)/22:5(7Z,10Z,13Z,16Z,19Z)/22:5(4Z,7Z,10Z,13Z,16Z)) + Cytidine monophosphate
PG(16:0/16:1(9Z)) + CDP-DG(22:5(7Z,10Z,13Z,16Z,19Z)/22:5(7Z,10Z,13Z,16Z,19Z)) => CL(16:0/16:1(9Z)/22:5(7Z,10Z,13Z,16Z,19Z)/22:5(7Z,10Z,13Z,16Z,19Z)) + Cytidine monophosphate
PG(16:0/16:1(9Z)) + CDP-DG(22:6(4Z,7Z,10Z,13Z,16Z,19Z)/16:0) => CL(16:0/16:1(9Z)/22:6(4Z,7Z,10Z,13Z,16Z,19Z)/16:0) + Cytidine monophosphate
PG(16:0/16:1(9Z)) + CDP-DG(22:6(4Z,7Z,10Z,13Z,16Z,19Z)/16:1(9Z)) => CL(16:0/16:1(9Z)/22:6(4Z,7Z,10Z,13Z,16Z,19Z)/16:1(9Z)) + Cytidine monophosphate
PG(16:0/16:1(9Z)) + CDP-DG(22:6(4Z,7Z,10Z,13Z,16Z,19Z)/22:6(4Z,7Z,10Z,13Z,16Z,19Z)) => CL(16:0/16:1(9Z)/22:6(4Z,7Z,10Z,13Z,16Z,19Z)/22:6(4Z,7Z,10Z,13Z,16Z,19Z)) + Cytidine monophosphate
PG(16:0/18:0) + CDP-DG(16:0/16:1(9Z)) => CL(16:0/18:0/16:0/16:1(9Z)) + Cytidine monophosphate
PG(16:0/18:0) + CDP-DG(16:0/18:0) => CL(16:0/18:0/16:0/18:0) + Cytidine monophosphate
PG(16:0/18:0) + CDP-DG(16:0/18:1(11Z)) => CL(16:0/18:0/16:0/18:1(11Z)) + Cytidine monophosphate
PG(16:0/18:0) + CDP-DG(16:0/18:1(9Z)) => CL(16:0/18:0/16:0/18:1(9Z)) + Cytidine monophosphate
PG(16:0/18:0) + CDP-DG(16:0/18:2(9Z,12Z)) => CL(16:0/18:0/16:0/18:2(9Z,12Z)) + Cytidine monophosphate
PG(16:0/18:0) + CDP-DG(16:0/20:4(5Z,8Z,11Z,14Z)) => CL(16:0/18:0/16:0/20:4(5Z,8Z,11Z,14Z)) + Cytidine monophosphate
PG(16:0/18:0) + CDP-DG(16:0/22:5(4Z,7Z,10Z,13Z,16Z)) => CL(16:0/18:0/16:0/22:5(4Z,7Z,10Z,13Z,16Z)) + Cytidine monophosphate
PG(16:0/18:0) + CDP-DG(16:0/22:5(7Z,10Z,13Z,16Z,19Z)) => CL(16:0/18:0/16:0/22:5(7Z,10Z,13Z,16Z,19Z)) + Cytidine monophosphate
PG(16:0/18:0) + CDP-DG(16:0/22:6(4Z,7Z,10Z,13Z,16Z,19Z)) => CL(16:0/18:0/16:0/22:6(4Z,7Z,10Z,13Z,16Z,19Z)) + Cytidine monophosphate
PG(16:0/18:0) + CDP-DG(16:1(9Z)/16:0) => CL(16:0/18:0/16:1(9Z)/16:0) + Cytidine monophosphate
PG(16:0/18:0) + CDP-DG(16:1(9Z)/16:1(9Z)) => CL(16:0/18:0/16:1(9Z)/16:1(9Z)) + Cytidine monophosphate
PG(16:0/18:0) + CDP-DG(16:1(9Z)/18:0) => CL(16:0/18:0/16:1(9Z)/18:0) + Cytidine monophosphate
PG(16:0/18:0) + CDP-DG(18:0/16:0) => CL(16:0/18:0/18:0/16:0) + Cytidine monophosphate
PG(16:0/18:0) + CDP-DG(18:0/16:1(9Z)) => CL(16:0/18:0/18:0/16:1(9Z)) + Cytidine monophosphate
PG(16:0/18:0) + CDP-DG(18:0/18:0) => CL(16:0/18:0/18:0/18:0) + Cytidine monophosphate
PG(16:0/18:0) + CDP-DG(18:0/18:1(11Z)) => CL(16:0/18:0/18:0/18:1(11Z)) + Cytidine monophosphate
PG(16:0/18:0) + CDP-DG(18:0/18:1(9Z)) => CL(16:0/18:0/18:0/18:1(9Z)) + Cytidine monophosphate
PG(16:0/18:0) + CDP-DG(18:0/18:2(9Z,12Z)) => CL(16:0/18:0/18:0/18:2(9Z,12Z)) + Cytidine monophosphate
PG(16:0/18:0) + CDP-DG(18:0/20:4(5Z,8Z,11Z,14Z)) => CL(16:0/18:0/18:0/20:4(5Z,8Z,11Z,14Z)) + Cytidine monophosphate
PG(16:0/18:0) + CDP-DG(18:0/22:5(4Z,7Z,10Z,13Z,16Z)) => CL(16:0/18:0/18:0/22:5(4Z,7Z,10Z,13Z,16Z)) + Cytidine monophosphate
PG(16:0/18:0) + CDP-DG(18:0/22:5(7Z,10Z,13Z,16Z,19Z)) => CL(16:0/18:0/18:0/22:5(7Z,10Z,13Z,16Z,19Z)) + Cytidine monophosphate
PG(16:0/18:0) + CDP-DG(18:0/22:6(4Z,7Z,10Z,13Z,16Z,19Z)) => CL(16:0/18:0/18:0/22:6(4Z,7Z,10Z,13Z,16Z,19Z)) + Cytidine monophosphate
PG(16:0/18:0) + CDP-DG(18:1(11Z)/16:0) => CL(16:0/18:0/18:1(11Z)/16:0) + Cytidine monophosphate
PG(16:0/18:0) + CDP-DG(18:1(11Z)/18:0) => CL(16:0/18:0/18:1(11Z)/18:0) + Cytidine monophosphate
PG(16:0/18:0) + CDP-DG(18:1(11Z)/18:1(11Z)) => CL(16:0/18:0/18:1(11Z)/18:1(11Z)) + Cytidine monophosphate
PG(16:0/18:0) + CDP-DG(18:1(11Z)/18:1(9Z)) => CL(16:0/18:0/18:1(11Z)/18:1(9Z)) + Cytidine monophosphate
PG(16:0/18:0) + CDP-DG(18:1(9Z)/16:0) => CL(16:0/18:0/18:1(9Z)/16:0) + Cytidine monophosphate
PG(16:0/18:0) + CDP-DG(18:1(9Z)/18:0) => CL(16:0/18:0/18:1(9Z)/18:0) + Cytidine monophosphate
PG(16:0/18:0) + CDP-DG(18:1(9Z)/18:1(11Z)) => CL(16:0/18:0/18:1(9Z)/18:1(11Z)) + Cytidine monophosphate
PG(16:0/18:0) + CDP-DG(18:1(9Z)/18:1(9Z)) => CL(16:0/18:0/18:1(9Z)/18:1(9Z)) + Cytidine monophosphate
PG(16:0/18:0) + CDP-DG(18:2(9Z,12Z)/16:0) => CL(16:0/18:0/18:2(9Z,12Z)/16:0) + Cytidine monophosphate
PG(16:0/18:0) + CDP-DG(18:2(9Z,12Z)/18:0) => CL(16:0/18:0/18:2(9Z,12Z)/18:0) + Cytidine monophosphate
PG(16:0/18:0) + CDP-DG(18:2(9Z,12Z)/18:2(9Z,12Z)) => CL(16:0/18:0/18:2(9Z,12Z)/18:2(9Z,12Z)) + Cytidine monophosphate
PG(16:0/18:0) + CDP-DG(20:4(5Z,8Z,11Z,14Z)/16:0) => CL(16:0/18:0/20:4(5Z,8Z,11Z,14Z)/16:0) + Cytidine monophosphate
PG(16:0/18:0) + CDP-DG(20:4(5Z,8Z,11Z,14Z)/18:0) => CL(16:0/18:0/20:4(5Z,8Z,11Z,14Z)/18:0) + Cytidine monophosphate
PG(16:0/18:0) + CDP-DG(20:4(5Z,8Z,11Z,14Z)/20:4(5Z,8Z,11Z,14Z)) => CL(16:0/18:0/20:4(5Z,8Z,11Z,14Z)/20:4(5Z,8Z,11Z,14Z)) + Cytidine monophosphate
PG(16:0/18:0) + CDP-DG(22:5(4Z,7Z,10Z,13Z,16Z)/16:0) => CL(16:0/18:0/22:5(4Z,7Z,10Z,13Z,16Z)/16:0) + Cytidine monophosphate
PG(16:0/18:0) + CDP-DG(22:5(4Z,7Z,10Z,13Z,16Z)/18:0) => CL(16:0/18:0/22:5(4Z,7Z,10Z,13Z,16Z)/18:0) + Cytidine monophosphate
PG(16:0/18:0) + CDP-DG(22:5(4Z,7Z,10Z,13Z,16Z)/22:5(4Z,7Z,10Z,13Z,16Z)) => CL(16:0/18:0/22:5(4Z,7Z,10Z,13Z,16Z)/22:5(4Z,7Z,10Z,13Z,16Z)) + Cytidine monophosphate
PG(16:0/18:0) + CDP-DG(22:5(4Z,7Z,10Z,13Z,16Z)/22:5(7Z,10Z,13Z,16Z,19Z)) => CL(16:0/18:0/22:5(4Z,7Z,10Z,13Z,16Z)/22:5(7Z,10Z,13Z,16Z,19Z)) + Cytidine monophosphate
PG(16:0/18:0) + CDP-DG(22:5(7Z,10Z,13Z,16Z,19Z)/16:0) => CL(16:0/18:0/22:5(7Z,10Z,13Z,16Z,19Z)/16:0) + Cytidine monophosphate
PG(16:0/18:0) + CDP-DG(22:5(7Z,10Z,13Z,16Z,19Z)/18:0) => CL(16:0/18:0/22:5(7Z,10Z,13Z,16Z,19Z)/18:0) + Cytidine monophosphate
PG(16:0/18:0) + CDP-DG(22:5(7Z,10Z,13Z,16Z,19Z)/22:5(4Z,7Z,10Z,13Z,16Z)) => CL(16:0/18:0/22:5(7Z,10Z,13Z,16Z,19Z)/22:5(4Z,7Z,10Z,13Z,16Z)) + Cytidine monophosphate
PG(16:0/18:0) + CDP-DG(22:5(7Z,10Z,13Z,16Z,19Z)/22:5(7Z,10Z,13Z,16Z,19Z)) => CL(16:0/18:0/22:5(7Z,10Z,13Z,16Z,19Z)/22:5(7Z,10Z,13Z,16Z,19Z)) + Cytidine monophosphate
PG(16:0/18:0) + CDP-DG(22:6(4Z,7Z,10Z,13Z,16Z,19Z)/16:0) => CL(16:0/18:0/22:6(4Z,7Z,10Z,13Z,16Z,19Z)/16:0) + Cytidine monophosphate
PG(16:0/18:0) + CDP-DG(22:6(4Z,7Z,10Z,13Z,16Z,19Z)/18:0) => CL(16:0/18:0/22:6(4Z,7Z,10Z,13Z,16Z,19Z)/18:0) + Cytidine monophosphate
PG(16:0/18:0) + CDP-DG(22:6(4Z,7Z,10Z,13Z,16Z,19Z)/22:6(4Z,7Z,10Z,13Z,16Z,19Z)) => CL(16:0/18:0/22:6(4Z,7Z,10Z,13Z,16Z,19Z)/22:6(4Z,7Z,10Z,13Z,16Z,19Z)) + Cytidine monophosphate
PG(16:0/18:1(11Z)) + CDP-DG(16:0/18:1(11Z)) => CL(16:0/18:1(11Z)/16:0/18:1(11Z)) + Cytidine monophosphate
PG(16:0/18:1(11Z)) + CDP-DG(16:0/18:1(9Z)) => CL(16:0/18:1(11Z)/16:0/18:1(9Z)) + Cytidine monophosphate
PG(16:0/18:1(11Z)) + CDP-DG(16:0/18:2(9Z,12Z)) => CL(16:0/18:1(11Z)/16:0/18:2(9Z,12Z)) + Cytidine monophosphate